Cardiolipin Biosynthesis CL(22:5(4Z,7Z,10Z,13Z,16Z)/18:0/16:1(9Z)/16:0) (SMP0319241)

Organism: Mus musculus
Category: Metabolite Pathway / Metabolic

Summary:
Cardiolipin (CL) is an important component of the inner mitochondrial membrane where it constitutes about 20% of the total lipid composition. It is essential for the optimal function of numerous enzymes that are involved in mitochondrial energy metabolism (Wikipedia). Cardiolipin biosynthesis occurs mainly in the mitochondria, but there also exists an alternative synthesis route for CDP-diacylglycerol that takes place in the endoplasmic reticulum. This second route may supplement this pathway. All membrane-localized enzymes are coloured dark green in the image. First, dihydroxyacetone phosphate (or glycerone phosphate) from glycolysis is used by the cytosolic enzyme glycerol-3-phosphate dehydrogenase [NAD(+)] to synthesize sn-glycerol 3-phosphate. Second, the mitochondrial outer membrane enzyme glycerol-3-phosphate acyltransferase esterifies an acyl-group to the sn-1 position of sn-glycerol 3-phosphate to form 1-acyl-sn-glycerol 3-phosphate (lysophosphatidic acid or LPA). Third, the enzyme 1-acyl-sn-glycerol-3-phosphate acyltransferase converts LPA into phosphatidic acid (PA or 1,2-diacyl-sn-glycerol 3-phosphate) by esterifying an acyl-group to the sn-2 position of the glycerol backbone. PA is then transferred to the inner mitochondrial membrane to continue cardiolipin synthesis. Fourth, magnesium-dependent phosphatidate cytidylyltransferase catalyzes the conversion of PA into CDP-diacylglycerol. Fifth, CDP-diacylglycerol--glycerol-3-phosphate 3-phosphatidyltransferase synthesizes phosphatidylglycerophosphate (PGP). Sixth, phosphatidylglycerophosphatase and protein-tyrosine phosphatase dephosphorylates PGP to form phosphatidylglycerol (PG). Last, cardiolipin synthase catalyzes the synthesis of cardiolipin by transferring a phosphatidyl group from a second CDP-diacylglycerol to PG. It requires a divalent metal cation cofactor.

Reactions among these elements:
1. Dihydroxyacetone phosphate + NADH => Glycerol 3-phosphate + NAD; catalyst: Glycerol-3-phosphate dehydrogenase [NAD(+)], cytoplasmic (Gpd1)
2. Osbondoyl-CoA + Glycerol 3-phosphate => Coenzyme A + LysoPA(22:5(4Z,7Z,10Z,13Z,16Z)/0:0); catalyst: Glycerol-3-phosphate acyltransferase (Gpam)
3. LysoPA(22:5(4Z,7Z,10Z,13Z,16Z)/0:0) + Stearoyl-CoA => PA(22:5(4Z,7Z,10Z,13Z,16Z)/18:0) + Coenzyme A; catalyst: 1-Acyl-sn-glycerol-3-phosphate acyltransferase epsilon (Agpat5)
4. Cytidine triphosphate + PA(22:5(4Z,7Z,10Z,13Z,16Z)/18:0) => Pyrophosphate + CDP-DG(22:5(4Z,7Z,10Z,13Z,16Z)/18:0); catalyst: Phosphatidate cytidylyltransferase 2 (Cds2)
5. CDP-DG(22:5(4Z,7Z,10Z,13Z,16Z)/18:0) + Glycerol 3-phosphate => PGP(22:5(4Z,7Z,10Z,13Z,16Z)/18:0) + Cytidine monophosphate; catalyst: CDP-diacylglycerol--glycerol-3-phosphate 3-phosphatidyltransferase, mitochondrial (Pgs1)

Proteins:
Glycerol-3-phosphate dehydrogenase [NAD(+)], cytoplasmic (Gpd1, P13707); Glycerol-3-phosphate dehydrogenase [NAD(+)], cytoplasmic (Gpd1, Q5DTS5); 1-Acyl-sn-glycerol-3-phosphate acyltransferase epsilon (Agpat5, Q9D1E8); 1-acyl-sn-glycerol-3-phosphate acyltransferase epsilon (Agpat5, Q8CGN6); Phosphatidate cytidylyltransferase 2 (Cds2, Q99L43); Phosphatidate cytidylyltransferase 2 (Cds2, Q6NSU1); CDP-diacylglycerol--glycerol-3-phosphate 3-phosphatidyltransferase, mitochondrial (Pgs1, Q8BHF7); CDP-diacylglycerol--glycerol-3-phosphate 3-phosphatidyltransferase, mitochondrial (Pgs1, Q8R4R7); Phosphatidylglycerophosphatase and protein-tyrosine phosphatase 1 (Ptpmt1, Q66GT5); Phosphatidylglycerophosphatase and protein-tyrosine phosphatase 1 (Ptpmt1, Q9D622); Glycerol-3-phosphate acyltransferase; Cardiolipin synthase

Genes in the diagram:
Gpam, Crls1

Metabolites:
CDP-DG(16:1(9Z)/16:0); CDP-DG(22:5(4Z,7Z,10Z,13Z,16Z)/18:0); Coenzyme A; Cytidine monophosphate; Cytidine triphosphate; Dihydroxyacetone phosphate; Glycerol 3-phosphate; Hydrogen Ion; LysoPA(22:5(4Z,7Z,10Z,13Z,16Z)/0:0); NAD; NADH; Osbondoyl-CoA; PA(22:5(4Z,7Z,10Z,13Z,16Z)/18:0); PG(16:0/16:0); PGP(22:5(4Z,7Z,10Z,13Z,16Z)/18:0); Phosphate; Pyrophosphate; Stearoyl-CoA; Water

References:
PMID 3027100, PMID 3755721, PMID 3015943, PMID 1721057, PMID 16682971, PMID 16141072